AGORA2 Staphylococcus aureus A9719: Glyoxylate and dicarboxylate metabolism
Organism: Staphylococcus aureus A9719
7 reactions and 9 genes.

reaction | equation | compartment | EC | gene rule | PMID
FDH: Formate Dehydrogenase | Formate + NAD+ -> CO2 + NADH | cytosol | 1.2.1.2 | SAMG_RS19355 or SAMG_RS13700 or SAMG_RS19500 | -
GCALDL: Glycoaldehyde:CO2 ligase | CO2 + glycolaldehyde -> H+ + 3-hydroxypyruvate | cytosol | 4.1.1.40 | - | -
GLFRDO: glu-L[c]:ferredoxin oxidoreductase (transaminating) | Oxidized ferredoxin + 2 L-glutamate <-> 2-Oxoglutarate + Reduced ferredoxin + L-glutamine | cytosol | 1.4.7.1 | SAMG_RS18620 | -
GLXO1: Glyoxylate Oxidase | glyoxylate + H2O + NAD+ -> 2 H+ + NADH + oxalate(2-) | cytosol | - | SAMG_RS13070 or SAMG_RS18065 | -
GLYCLTDx: Glycolate dehydrogenase (NAD) | glyoxylate + H+ + NADH -> glycolate + NAD+ | cytosol | 1.1.1.26 | (SAMG_RS19380 or SAMG_RS17510) and (SAMG_RS17510 or SAMG_RS19380) | -
GLYCLTDy: Glycolate Dehydrogenase (NADP) | glyoxylate + H+ + NADPH -> glycolate + NADP+ | cytosol | 1.1.1.79 | (SAMG_RS17510 or SAMG_RS19380) and (SAMG_RS19380 or SAMG_RS17510) | -
PGLYCP: Phosphoglycolate Phosphatase | 2-phosphonatoglycolate(3-) + H2O -> glycolate + phosphate | cytosol | 3.1.3.18 | SAMG_RS19300 | -

Genes: SAMG_RS19355, SAMG_RS13700, SAMG_RS19500, SAMG_RS18620, SAMG_RS13070, SAMG_RS18065, SAMG_RS19380, SAMG_RS17510, SAMG_RS19300